filtered-Reactions.tbl (DriesClose/Validation-PaRMMoSaHN): guanosine deoxyribonucleotides de novo biosynthesis I
Organism: an organism or community that the file does not name
5 reactions and 2 genes.

1. 2'-Deoxyadenosine 5'-diphosphate:oxidized-thioredoxin 2'-oxidoreductase, EC 1.17.4.1
   ADP + trdrd -> H2O + dADP + trdox  (cytosol)
   Genes: KDHFCO_08005 and KDHFCO_08010

2. 2'-Deoxyribonucleoside diphosphate:oxidized-thioredoxin 2'-oxidoreductase, EC 1.17.4.1
   H2O + trdox + 2'-Deoxyribonucleoside diphosphate <-> trdrd + Ribonucleoside diphosphate  (cytosol)
   Genes: KDHFCO_08005 and KDHFCO_08010

3. 2'-Deoxyguanosine 5'-diphosphate:oxidized-thioredoxin 2'-oxidoreductase, EC 1.17.4.1
   GDP + trdrd -> H2O + dGDP + trdox  (cytosol)
   Genes: KDHFCO_08005 and KDHFCO_08010

4. 2'-Deoxyuridine 5'-diphosphate:oxidized-thioredoxin 2'-oxidoreductase, EC 1.17.4.1
   UDP + trdrd -> H2O + dUDP + trdox  (cytosol)
   Genes: KDHFCO_08005 and KDHFCO_08010

5. 2'-Deoxycytidine diphosphate:oxidized-thioredoxin 2'-oxidoreductase, EC 1.17.4.1
   CDP + trdrd -> H2O + dCDP + trdox  (cytosol)
   Genes: KDHFCO_08005 and KDHFCO_08010

Genes: KDHFCO_08005, KDHFCO_08010